Folate biosynthesis - Sinorhizobium meliloti AK83
KEGG pathway smk00790
Organism: Sinorhizobium meliloti AK83 (Prokaryotes > Bacteria > Alphaproteobacteria > Sinorhizobium)
Genes are placed on KEGG's reference pathway by orthology. The organism may not use every step.
Class: Metabolism > Metabolism of cofactors and vitamins

[Tetrahydrofolate biosynthesis, GTP => THF (module M00126, complete in this genome)]
1) GTP => Formamidopyrimidine nucleoside triphosphate. GTP + H2O <=> Formamidopyrimidine nucleoside triphosphate (R00428, EC 3.5.4.16). Catalysed by GTP cyclohydrolase IA: Sinme_1220.
2) Formamidopyrimidine nucleoside triphosphate => 2,5-Diaminopyrimidine nucleoside triphosphate. Formamidopyrimidine nucleoside triphosphate + H2O <=> 2,5-Diaminopyrimidine nucleoside triphosphate + Formate (R05046, EC 3.5.4.16). Catalysed by GTP cyclohydrolase IA: Sinme_1220.
3) 2,5-Diaminopyrimidine nucleoside triphosphate <=> 2,5-Diamino-6-(5'-triphosphoryl-3',4'-trihydroxy-2'-oxopentyl)-amino-4-oxopyrimidine (R05048, EC 3.5.4.16). Catalysed by GTP cyclohydrolase IA: Sinme_1220.
4) 2,5-Diamino-6-(5'-triphosphoryl-3',4'-trihydroxy-2'-oxopentyl)-amino-4-oxopyrimidine => 7,8-Dihydroneopterin 3'-triphosphate. 7,8-Dihydroneopterin 3'-triphosphate + H2O <=> 2,5-Diamino-6-(5'-triphosphoryl-3',4'-trihydroxy-2'-oxopentyl)-amino-4-oxopyrimidine (R04639, EC 3.5.4.16). Catalysed by GTP cyclohydrolase IA: Sinme_1220.
5) 7,8-Dihydroneopterin 3'-triphosphate => Dihydroneopterin phosphate. Reaction R04638. No gene is listed for this step.
6) Dihydroneopterin phosphate => 7,8-Dihydroneopterin. Reaction R04621. No gene is listed for this step.
* Alternative to steps 5-6: 7,8-Dihydroneopterin 3'-triphosphate => 7,8-Dihydroneopterin. 7,8-Dihydroneopterin 3'-triphosphate + 3 H2O <=> 7,8-Dihydroneopterin + 3 Orthophosphate (R04620, EC 3.1.3.1). Catalysed by alkaline phosphatase D: Sinme_3145.
7) 7,8-Dihydroneopterin => 6-(Hydroxymethyl)-7,8-dihydropterin. 7,8-Dihydroneopterin <=> Glycolaldehyde + 6-(Hydroxymethyl)-7,8-dihydropterin (R03504, EC 4.1.2.25). Catalysed by 7,8-dihydroneopterin aldolase/epimerase/oxygenase: Sinme_1715.
8) 6-(Hydroxymethyl)-7,8-dihydropterin => 6-Hydroxymethyl-7,8-dihydropterin diphosphate. ATP + 6-(Hydroxymethyl)-7,8-dihydropterin <=> AMP + 6-Hydroxymethyl-7,8-dihydropterin diphosphate (R03503, EC 2.7.6.3). Catalysed by 2-amino-4-hydroxy-6-hydroxymethyldihydropteridine diphosphokinase: Sinme_1714.
9) From the product of step 7: 6-(Hydroxymethyl)-7,8-dihydropterin => Dihydropteroate. 6-(Hydroxymethyl)-7,8-dihydropterin + 4-Aminobenzoate <=> Dihydropteroate + H2O (R03066, EC 2.5.1.15). Catalysed by dihydropteroate synthase: Sinme_1716.
10) From the product of step 8: 6-Hydroxymethyl-7,8-dihydropterin diphosphate => Dihydropteroate. 6-Hydroxymethyl-7,8-dihydropterin diphosphate + 4-Aminobenzoate <=> Diphosphate + Dihydropteroate (R03067, EC 2.5.1.15). Catalysed by dihydropteroate synthase: Sinme_1716.
11) Dihydropteroate => Dihydrofolate. ATP + Dihydropteroate + L-Glutamate <=> ADP + Orthophosphate + Dihydrofolate (R02237, EC 6.3.2.12, 6.3.2.17). Catalysed by dihydrofolate synthase / folylpolyglutamate synthase: Sinme_3362.
12) Dihydrofolate <=> Tetrahydrofolate. Tetrahydrofolate + NAD+ <=> Dihydrofolate + NADH + H+ (R00936, EC 1.5.1.3). Catalysed by dihydrofolate reductase: Sinme_2104. Alternatively: Tetrahydrofolate + NADP+ <=> Dihydrofolate + NADPH + H+ (R00939, EC 1.5.1.3). Catalysed by dihydrofolate reductase: Sinme_2104.

[PreQ1 biosynthesis, GTP => 7-Aminomethyl-7-deazaguanine (module M00988, complete in this genome)]
1) GTP => Formamidopyrimidine nucleoside triphosphate. Reaction R00428 (Sinme_1220), as in step 1 of module M00126.
2) Formamidopyrimidine nucleoside triphosphate => 2,5-Diaminopyrimidine nucleoside triphosphate. Reaction R05046 (Sinme_1220), as in step 2 of module M00126.
3) 2,5-Diaminopyrimidine nucleoside triphosphate => 2,5-Diamino-6-(5'-triphosphoryl-3',4'-trihydroxy-2'-oxopentyl)-amino-4-oxopyrimidine. Reaction R05048 (Sinme_1220), as in step 3 of module M00126.
4) 2,5-Diamino-6-(5'-triphosphoryl-3',4'-trihydroxy-2'-oxopentyl)-amino-4-oxopyrimidine => 7,8-Dihydroneopterin 3'-triphosphate. Reaction R04639 (Sinme_1220), as in step 4 of module M00126.
5) 7,8-Dihydroneopterin 3'-triphosphate => 6-Carboxy-5,6,7,8-tetrahydropterin. 7,8-Dihydroneopterin 3'-triphosphate + H2O <=> 6-Carboxy-5,6,7,8-tetrahydropterin + Acetaldehyde + Triphosphate (R09959, EC 4.1.2.50). Catalysed by 6-pyruvoyltetrahydropterin/6-carboxytetrahydropterin synthase: Sinme_4651.
6) 6-Carboxy-5,6,7,8-tetrahydropterin => 7-Carboxy-7-carbaguanine. 6-Carboxy-5,6,7,8-tetrahydropterin <=> 7-Carboxy-7-carbaguanine + Ammonia (R10002, EC 4.3.99.3). Catalysed by 7-carboxy-7-deazaguanine synthase: Sinme_4652.
7) 7-Carboxy-7-carbaguanine => 7-Cyano-7-carbaguanine. 2 ATP + Ammonia + 7-Carboxy-7-carbaguanine <=> 2 AMP + 2 Diphosphate + 7-Cyano-7-carbaguanine (R09978, EC 6.3.4.20). Catalysed by 7-cyano-7-deazaguanine synthase: Sinme_4650.
8) 7-Cyano-7-carbaguanine => 7-Aminomethyl-7-carbaguanine. 7-Aminomethyl-7-carbaguanine + 2 NADP+ <=> 7-Cyano-7-carbaguanine + 2 NADPH + 2 H+ (R07605, EC 1.7.1.13). Catalysed by 7-cyano-7-deazaguanine reductase: Sinme_2432.

[Molybdenum cofactor biosynthesis, GTP => molybdenum cofactor (module M00880, complete in this genome)]
1) GTP => (8S)-3',8-Cyclo-7,8-dihydroguanosine 5'-triphosphate. GTP + S-Adenosyl-L-methionine + Reduced acceptor <=> (8S)-3',8-Cyclo-7,8-dihydroguanosine 5'-triphosphate + 5'-Deoxyadenosine + L-Methionine + Acceptor (R09394, EC 4.1.99.22). Catalysed by GTP 3',8-cyclase: Sinme_1769.
2) (8S)-3',8-Cyclo-7,8-dihydroguanosine 5'-triphosphate => Precursor Z. (8S)-3',8-Cyclo-7,8-dihydroguanosine 5'-triphosphate + H2O <=> Precursor Z + Diphosphate (R11372, EC 4.6.1.17). Catalysed by cyclic pyranopterin monophosphate synthase: Sinme_1566.
3) Precursor Z => Molybdopterin. Precursor Z + 2 Thiocarboxy-[sulfur-carrier protein] <=> Molybdopterin + 2 Sulfur-carrier protein (R09395, EC 2.8.1.12). Catalysed by molybdopterin synthase catalytic subunit: Sinme_0965.
4) Molybdopterin => Adenylated molybdopterin. ATP + Molybdopterin <=> Diphosphate + Adenylated molybdopterin (R09726, EC 2.7.7.75). Catalysed by molybdopterin adenylyltransferase: Sinme_0550.
5) Adenylated molybdopterin => Molybdoenzyme molybdenum cofactor. Adenylated molybdopterin + Molybdate <=> Molybdoenzyme molybdenum cofactor + AMP + H2O (R09735, EC 2.10.1.1). Catalysed by molybdopterin molybdotransferase: Sinme_1567.

[Further reactions]
* GTP => 2,5-Diamino-6-(5-phospho-D-ribosylamino)pyrimidin-4(3H)-one. GTP + 4 H2O <=> Formate + 2,5-Diamino-6-(5-phospho-D-ribosylamino)pyrimidin-4(3H)-one + 2 Orthophosphate (R00425, EC 3.5.4.25). Catalysed by 3,4-dihydroxy 2-butanone 4-phosphate synthase / GTP cyclohydrolase II: Sinme_0609.
* 7,8-Dihydroneopterin 3'-triphosphate => 6-Pyruvoyltetrahydropterin. 7,8-Dihydroneopterin 3'-triphosphate <=> 6-Pyruvoyltetrahydropterin + Triphosphate (R04286, EC 4.2.3.12). Catalysed by 6-pyruvoyltetrahydropterin/6-carboxytetrahydropterin synthase: Sinme_4651.
* 7,8-Dihydroneopterin => 7,8-Dihydroxanthopterin. 7,8-Dihydroneopterin + Oxygen <=> 7,8-Dihydroxanthopterin + Formate + Glycolaldehyde (R11037, EC 1.13.11.81). Catalysed by 7,8-dihydroneopterin aldolase/epimerase/oxygenase: Sinme_1715.
* 7,8-Dihydroneopterin <=> 7,8-Dihydromonapterin (R11073, EC 5.1.99.8). Catalysed by 7,8-dihydroneopterin aldolase/epimerase/oxygenase: Sinme_1715.
* Dihydrofolate <=> Folate. Dihydrofolate + NAD+ <=> Folate + NADH + H+ (R02235, EC 1.5.1.3). Catalysed by dihydrofolate reductase: Sinme_2104.
* Folate => Tetrahydrofolate. Tetrahydrofolate + 2 NAD+ <=> Folate + 2 NADH + 2 H+ (R00937, EC 1.5.1.3). Catalysed by dihydrofolate reductase: Sinme_2104.
* Tetrahydrofolate <=> THF-L-glutamate. ATP + Tetrahydrofolate + L-Glutamate <=> ADP + Orthophosphate + THF-L-glutamate (R00942, EC 6.3.2.17). Catalysed by dihydrofolate synthase / folylpolyglutamate synthase: Sinme_3362.
* Folate => Tetrahydrofolate. Tetrahydrofolate + 2 NADP+ <=> Folate + 2 NADPH + 2 H+ (R00940, EC 1.5.1.3). Catalysed by dihydrofolate reductase: Sinme_2104.
* Dihydrofolate <=> Folate. Dihydrofolate + NADP+ <=> Folate + NADPH + H+ (R02236, EC 1.5.1.3). Catalysed by dihydrofolate reductase: Sinme_2104.
* 4a-Hydroxytetrahydrobiopterin => Dihydrobiopterin. 4a-Hydroxytetrahydrobiopterin <=> Dihydrobiopterin + H2O (R04734, EC 4.2.1.96). Catalysed by 4a-hydroxytetrahydrobiopterin dehydratase: Sinme_3214.
* 7,8-Dihydrobiopterin => Tetrahydrobiopterin. Tetrahydrobiopterin + NADP+ <=> 7,8-Dihydrobiopterin + NADPH + H+ (R11765, EC 1.5.1.3). Catalysed by dihydrofolate reductase: Sinme_2104.
* Molybdoenzyme molybdenum cofactor => Guanylyl molybdenum cofactor. Molybdoenzyme molybdenum cofactor + GTP <=> Guanylyl molybdenum cofactor + Diphosphate (R11581, EC 2.7.7.77). Catalysed by molybdenum cofactor guanylyltransferase: Sinme_1771.
* Chorismate => 4-Amino-4-deoxychorismate. Chorismate + L-Glutamine <=> 4-Amino-4-deoxychorismate + L-Glutamate (R01716, EC 2.6.1.85). Catalysed by para-aminobenzoate synthetase component I: Sinme_2852.
* 4-Amino-4-deoxychorismate => 4-Aminobenzoate. 4-Amino-4-deoxychorismate <=> 4-Aminobenzoate + Pyruvate (R05553, EC 4.1.3.38). Catalysed by 4-amino-4-deoxychorismate lyase: Sinme_2853.
* THF-polyglutamate <=> THF-polyglutamate. ATP + THF-polyglutamate(n) + L-Glutamate <=> ADP + Orthophosphate + THF-polyglutamate(n+1) (R04241, EC 6.3.2.17). Catalysed by dihydrofolate synthase / folylpolyglutamate synthase: Sinme_3362.

[Modules complete in this genome]
* Tetrahydrofolate biosynthesis, GTP => THF (M00126)
* Molybdenum cofactor biosynthesis, GTP => molybdenum cofactor (M00880)
* PreQ1 biosynthesis, GTP => 7-Aminomethyl-7-deazaguanine (M00988)
